R. opacus model A (LBLQMM/RhodococcusGSM): Cell wall
Organism: an organism or community that the file does not name
8 reactions and 1 gene.
The model file names no subsystems; reactions are grouped by the subsystem or pathway that their identifiers have in BiGG, VMH, KEGG or MetaCyc, so a group may be only a fragment of its pathway.

1. Lipoteichoic acid synthesis  n24   linked  glucose substituted
   2400 UDPglucose + 2400 CDPglycerol + Diglucosyl 1 2 diacylglycerol -> 2400 CMP + 4800 H+ + 2400 UDP + Lipoteichoic acid n24 linked glucose substituted  (cytosol)

2. Lipoteichoic acid synthesis  n24   linked  N acetylglucosamine substituted
   2400 UDP-N-acetyl-D-glucosamine + 2400 CDPglycerol + Diglucosyl 1 2 diacylglycerol -> 2400 CMP + 4800 H+ + 2400 UDP + Lipoteichoic acid n24 linked N acetyl D glucosamine  (cytosol)

3. Lipoteichoic acid synthesis  n24   unliked  D alanine substituted
   2400 D-Alanine + 2400 ATP + 2400 H2O + 2400 CDPglycerol + Diglucosyl 1 2 diacylglycerol -> 2400 AMP + 2400 CMP + 4800 H+ + 2400 Diphosphate + Lipoteichoic acid n24 linked D alanine substituted  (cytosol)

4. Lipoteichoic acid synthesis  n24   linked  unsubstituted
   2400 CDPglycerol + Diglucosyl 1 2 diacylglycerol -> 2400 CMP + 2400 H+ + Lipoteichoic acid n24 linked unsubstituted  (cytosol)

5. Peptidoglycan subunit synthesis
   Undecaprenyl-diphospho-N-acetylmuramoyl-(N-acetylglucosamine)-L-ala-D-glu-meso-2,6-diaminopimeloyl-D-ala-D-ala -> H+ + Undecaprenyl diphosphate + Peptidoglycan subunit of Bacillus subtilis  (cytosol)

6. Glycerol teichoic acid  n45   unlinked  unsubstituted
   UDP-N-acetyl-D-glucosamine + UDP-N-acetyl-D-mannosamine + 45 CDPglycerol -> 45 CMP + 46 H+ + UDP + UMP + Glycerol teichoic acid n45 unlinked unsubstituted  (cytosol)
   Genes: WP_005248784.1

7. Glycerol teichoic acid  n45   unlinked  D ala substituted
   45 D-Alanine + 45 ATP + 45 H2O + UDP-N-acetyl-D-glucosamine + UDP-N-acetyl-D-mannosamine + 45 CDPglycerol -> 45 AMP + 45 CMP + 91 H+ + 45 Diphosphate + UDP + UMP + Glycerol teichoic acid n45 unlinked D ala substituted  (cytosol)
   Genes: WP_005248784.1

8. Glycerol teichoic acid  n45   unlinked  glucose substituted
   H2O + UDP-N-acetyl-D-glucosamine + UDP-N-acetyl-D-mannosamine + 45 UDPglucose + 45 CDPglycerol -> 45 CMP + 91 H+ + 46 UDP + UMP + Glycerol teichoic acid n45 unlinked glucose substituted  (cytosol)
   Genes: WP_005248784.1